blankName (saracardoso/Metabolic_Models): Chondroitin / heparan sulfate biosynthesis
Organism: Homo sapiens
45 reactions and 44 genes.

- [protein]-L-serine + UDP-xylose -> H+ + UDP + Xyl-L-Ser-[protein] in the endoplasmic reticulum. MAR07200 (EC 2.4.2.26), encoded by XYLT2 or XYLT1. KEGG R05925; MetaNetX MNXR105263, MNXR109949.
- UDP-galactose + Xyl-L-Ser-[protein] -> Gal-Xyl-L-Ser-[protein] + H+ + UDP in the Golgi apparatus. MAR07202 (EC 2.4.1.133), encoded by B4GALT7. KEGG R05926; MetaNetX MNXR100017, MNXR109950.
- Gal-Xyl-L-Ser-[protein] + UDP-galactose -> Gal2-Xyl-L-Ser-[protein] + H+ + UDP in the Golgi apparatus. MAR07203 (EC 2.4.1.134), encoded by B3GALT6. KEGG R05927; MetaNetX MNXR100016.
- Gal2-Xyl-L-Ser-[protein] + UDP-glucuronate -> 3-beta-D-glucuronosyl-3-beta-D-galactosyl-4-beta-D-galactosyl-O-beta-D-xylosylprotein + H+ + UDP in the Golgi apparatus. MAR07205 (EC 2.4.1.135), encoded by B3GAT1 or B3GAT2 or B3GAT3. KEGG R05928; MetaNetX MNXR100174, MNXR108999.
- 3-beta-D-glucuronosyl-3-beta-D-galactosyl-4-beta-D-galactosyl-O-beta-D-xylosylprotein + UDP-N-acetyl-D-galactosamine -> chondroitin sulfate precursor (GalNAc-GlcA-(Gal)2-Xyl-L-Ser (protein)) + H+ + UDP in the Golgi apparatus. MAR07206 (EC 2.4.1.174), encoded by CSGALNACT1 or CSGALNACT2. KEGG R05929; MetaNetX MNXR109951, MNXR99995.
- chondroitin sulfate precursor (GalNAc-GlcA-(Gal)2-Xyl-L-Ser (protein)) + 2 PAPS -> chondroitin sulfate A (GalNAc4S-GlcA), B (IdoA2S-GalNAc4S), and E (GalNAc4,6diS-GlcA), precursor 1 + 2 H+ + 2 PAP in the Golgi apparatus. MAR07491 (EC 2.8.2.5, 2.8.2.35), encoded by CHST12 or CHST14 or CHST11 or CHST13. MetaNetX MNXR104173. Closed in the default model.
- chondroitin sulfate A (GalNAc4S-GlcA), B (IdoA2S-GalNAc4S), and E (GalNAc4,6diS-GlcA), precursor 1 + 2 PAPS -> chondroitin sulfate E (GalNAc4,6diS-GlcA), precursor 2 + 2 H+ + 2 PAP in the Golgi apparatus. MAR07492 (EC 2.8.2.17), encoded by CHST7. MetaNetX MNXR104197. Closed in the default model.
- chondroitin sulfate E (GalNAc4,6diS-GlcA), precursor 2 + UDP-glucuronate -> chondroitin sulfate E (GalNAc4,6diS-GlcA), precursor 3 + H+ + UDP in the Golgi apparatus. MAR07493 (EC 2.4.1.175, 2.4.1.226), encoded by CHPF2 or CHPF or CHSY1 or CHSY3. MetaNetX MNXR100169. Closed in the default model.
- chondroitin sulfate E (GalNAc4,6diS-GlcA), precursor 3 + UDP-N-acetylglucosamine -> chondroitin sulfate E (GalNAc4,6diS-GlcA), precursor 4 + H+ + UDP in the Golgi apparatus. MAR07494 (EC 2.4.1.226), encoded by CHPF or CHSY1 or CSGALNACT1 or CSGALNACT2 or CHSY3. MetaNetX MNXR100000. Closed in the default model.
- chondroitin sulfate E (GalNAc4,6diS-GlcA), precursor 4 + PAPS -> chondroitin sulfate E (GalNAc4,6diS-GlcA), precursor 5a + H+ + PAP in the Golgi apparatus. MAR07551, encoded by CHST12 or CHST14 or CHST11 or CHST13. MetaNetX MNXR104175. Closed in the default model.
- chondroitin sulfate E (GalNAc4,6diS-GlcA), precursor 5a + PAPS -> chondroitin sulfate E (GalNAc4,6diS-GlcA) proteoglycan + H+ + PAP in the Golgi apparatus. MAR07553 (EC 2.8.2.17), encoded by CHST7. MetaNetX MNXR104198. Closed in the default model.
- chondroitin sulfate E (GalNAc4,6diS-GlcA), precursor 4 + PAPS -> chondroitin sulfate E (GalNAc4,6diS-GlcA), precursor 5b + H+ + PAP in the Golgi apparatus. MAR07552 (EC 2.8.2.17, 2.8.2.33), encoded by CHST3 or CHST7 or CHST15. MetaNetX MNXR104199. Closed in the default model.
- chondroitin sulfate E (GalNAc4,6diS-GlcA), precursor 5b + PAPS -> chondroitin sulfate E (GalNAc4,6diS-GlcA) proteoglycan + H+ + PAP in the Golgi apparatus. MAR07554, no gene assigned. PMID 10956661. MetaNetX MNXR104177. Closed in the default model.
- chondroitin sulfate A (GalNAc4S-GlcA), B (IdoA2S-GalNAc4S), and E (GalNAc4,6diS-GlcA), precursor 1 + UDP-glucuronate -> chondroitin sulfate A (GalNAc4S-GlcA) and B (IdoA2S-GalNAc4S), precursor 2 + H+ + UDP in the Golgi apparatus. MAR07495 (EC 2.4.1.175, 2.4.1.226), encoded by CHPF2 or CHPF or CHSY1 or CHSY3. MetaNetX MNXR100166. Closed in the default model.
- chondroitin sulfate A (GalNAc4S-GlcA) and B (IdoA2S-GalNAc4S), precursor 2 + UDP-N-acetylglucosamine -> chondroitin sulfate A (GalNAc4S-GlcA) and B (IdoA2S-GalNAc4S), precursor 3 + H+ + UDP in the Golgi apparatus. MAR07496 (EC 2.4.1.226), encoded by CHPF or CHSY1 or CSGALNACT1 or CSGALNACT2 or CHSY3. MetaNetX MNXR99997. Closed in the default model.
- chondroitin sulfate A (GalNAc4S-GlcA) and B (IdoA2S-GalNAc4S), precursor 3 -> chondroitin sulfate B (IdoA2S-GalNAc4S), precursor 4 in the Golgi apparatus. MAR07497, no gene assigned. MetaNetX MNXR100164. Closed in the default model.
- chondroitin sulfate B (IdoA2S-GalNAc4S), precursor 4 + PAPS -> chondroitin sulfate B (IdoA2S-GalNAc4s), precursor 5 + H+ + PAP in the Golgi apparatus. MAR07509 (EC 2.8.2.5, 2.8.2.35), encoded by CHST12 or CHST14 or CHST11 or CHST13. MetaNetX MNXR104178. Closed in the default model.
- chondroitin sulfate B (IdoA2S-GalNAc4s), precursor 5 + PAPS -> chondroitin sulfate B - dermatan sulfate (IdoA2S-GalNAc4S) proteoglycan + H+ + PAP in the Golgi apparatus. MAR07510 (EC 5.1.3.19, 2.8.2.-), encoded by DSE or UST. MetaNetX MNXR104157. Closed in the default model.
- chondroitin sulfate A (GalNAc4S-GlcA) and B (IdoA2S-GalNAc4S), precursor 3 + PAPS -> chondroitin sulfate A (GalNAc4S-GlcA) proteoglycan + H+ + PAP in the Golgi apparatus. MAR07498, encoded by CHST12 or CHST14 or CHST11 or CHST13. MetaNetX MNXR104174. Closed in the default model.
- chondroitin sulfate precursor (GalNAc-GlcA-(Gal)2-Xyl-L-Ser (protein)) + 2 PAPS -> chondroitin sulfate C (GalNAc6S-GlcA) and D (GlcNAc6S-GlcA2S), precursor 1 + 2 H+ + 2 PAP in the Golgi apparatus. MAR07519 (EC 2.8.2.17, 2.8.2.33), encoded by CHST3 or CHST7 or CHST15. MetaNetX MNXR104193.
- chondroitin sulfate C (GalNAc6S-GlcA) and D (GlcNAc6S-GlcA2S), precursor 1 + 2 PAPS -> chondroitin sulfate E (GalNAc4,6diS-GlcA), precursor 2 + 2 H+ + 2 PAP in the Golgi apparatus. MAR07490, no gene assigned. MetaNetX MNXR104176. Closed in the default model.
- chondroitin sulfate C (GalNAc6S-GlcA) and D (GlcNAc6S-GlcA2S), precursor 1 + UDP-glucuronate -> chondroitin sulfate C (GalNAc6S-GlcA), precursor 2 + H+ + UDP in the Golgi apparatus. MAR07520 (EC 2.4.1.175, 2.4.1.226), encoded by CHPF2 or CHPF or CHSY1 or CHSY3. MetaNetX MNXR100167.
- chondroitin sulfate C (GalNAc6S-GlcA), precursor 2 + UDP-N-acetylglucosamine -> chondroitin sulfate C (GalNAc6S-GlcA), precursor 3 + H+ + UDP in the Golgi apparatus. MAR07521 (EC 2.4.1.226), encoded by CHPF or CHSY1 or CSGALNACT1 or CSGALNACT2 or CHSY3. MetaNetX MNXR99998.
- chondroitin sulfate C (GalNAc6S-GlcA), precursor 3 + PAPS -> chondroitin sulfate C (GalNAc6S-GlcA) proteoglycan + H+ + PAP in the Golgi apparatus. MAR07522 (EC 2.8.2.17, 2.8.2.33), encoded by CHST3 or CHST7 or CHST15. MetaNetX MNXR104195.
- chondroitin sulfate C (GalNAc6S-GlcA) and D (GlcNAc6S-GlcA2S), precursor 1 + PAPS -> chondroitin sulfate D (GlcNAc6S-GlcA2S) precursor 2 + H+ + PAP in the Golgi apparatus. MAR07534 (EC 2.8.2.-), encoded by UST. MetaNetX MNXR104155. Closed in the default model.
- chondroitin sulfate D (GlcNAc6S-GlcA2S) precursor 2 + UDP-glucuronate -> chondroitin sulfate D (GlcNAc6S-GlcA2S), precursor 3 + H+ + UDP in the Golgi apparatus. MAR07535 (EC 2.4.1.175, 2.4.1.226), encoded by CHPF2 or CHPF or CHSY1 or CHSY3. MetaNetX MNXR100168. Closed in the default model.
- chondroitin sulfate D (GlcNAc6S-GlcA2S), precursor 3 + UDP-N-acetylglucosamine -> chondroitin sulfate D (GlcNAc6S-GlcA2S), precursor 4 + H+ + UDP in the Golgi apparatus. MAR07536 (EC 2.4.1.226), encoded by CHPF or CHSY1 or CSGALNACT1 or CSGALNACT2 or CHSY3. MetaNetX MNXR99999. Closed in the default model.
- chondroitin sulfate D (GlcNAc6S-GlcA2S), precursor 4 + PAPS -> chondroitin sulfate D (GlcNAc6S-GlcA2S), precursor 5 + H+ + PAP in the Golgi apparatus. MAR07537 (EC 2.8.2.17, 2.8.2.33), encoded by CHST3 or CHST7 or CHST15. MetaNetX MNXR104196. Closed in the default model.
- chondroitin sulfate D (GlcNAc6S-GlcA2S), precursor 5 + PAPS -> chondroitin sulfate D (GlcNAc6S-GlcA2S) proteoglycan + H+ + PAP in the Golgi apparatus. MAR07538 (EC 2.8.2.-), encoded by UST. MetaNetX MNXR104156. Closed in the default model.
- 3-beta-D-glucuronosyl-3-beta-D-galactosyl-4-beta-D-galactosyl-O-beta-D-xylosylprotein + UDP-N-acetylglucosamine -> H+ + heparan sulfate, precursor 1 + UDP in the Golgi apparatus. MAR07207 (EC 2.4.1.223), encoded by EXTL3 or EXTL2. KEGG R05930; MetaNetX MNXR100200, MNXR109952. Closed in the default model.
- heparan sulfate, precursor 1 + UDP-glucuronate -> H+ + heparan sulfate, precursor 2 + UDP in the Golgi apparatus. MAR07208 (EC 2.4.1.224, 2.4.1.225), encoded by EXT2 and EXT1. MetaNetX MNXR100170. Closed in the default model.
- heparan sulfate, precursor 2 + UDP-N-acetylglucosamine -> H+ + heparan sulfate, precursor 3 + UDP in the Golgi apparatus. MAR07209 (EC 2.4.1.223, 2.4.1.224, 2.4.1.225), encoded by (EXT2 and EXT1) or EXTL3 or EXTL1. MetaNetX MNXR100202. Closed in the default model.
- heparan sulfate, precursor 3 + UDP-glucuronate -> H+ + heparan sulfate, precursor 4 + UDP in the Golgi apparatus. MAR07210 (EC 2.4.1.224, 2.4.1.225), encoded by EXT2 and EXT1. MetaNetX MNXR100171. Closed in the default model.
- heparan sulfate, precursor 4 + UDP-N-acetylglucosamine -> H+ + heparan sulfate, precursor 5 + UDP in the Golgi apparatus. MAR07211 (EC 2.4.1.223, 2.4.1.224, 2.4.1.225), encoded by (EXT2 and EXT1) or EXTL3 or EXTL1. MetaNetX MNXR100203. Closed in the default model.
- heparan sulfate, precursor 5 + UDP-glucuronate -> H+ + heparan sulfate, precursor 6 + UDP in the Golgi apparatus. MAR07212 (EC 2.4.1.224, 2.4.1.225), encoded by EXT2 and EXT1. MetaNetX MNXR100172. Closed in the default model.
- heparan sulfate, precursor 6 + UDP-N-acetylglucosamine -> H+ + heparan sulfate, precursor 7 + UDP in the Golgi apparatus. MAR07213 (EC 2.4.1.223, 2.4.1.224, 2.4.1.225), encoded by (EXT2 and EXT1) or EXTL3 or EXTL1. MetaNetX MNXR100204. Closed in the default model.
- heparan sulfate, precursor 7 + UDP-glucuronate -> H+ + heparan sulfate, precursor 8 + UDP in the Golgi apparatus. MAR07214 (EC 2.4.1.224, 2.4.1.225), encoded by EXT2 and EXT1. MetaNetX MNXR100173. Closed in the default model.
- heparan sulfate, precursor 8 + UDP-N-acetylglucosamine -> H+ + heparan sulfate, precursor 9 + UDP in the Golgi apparatus. MAR07215 (EC 2.4.1.223, 2.4.1.224, 2.4.1.225), encoded by (EXT2 and EXT1) or EXTL3 or EXTL1. MetaNetX MNXR100205. Closed in the default model.
- 4 H2O + heparan sulfate, precursor 9 + 4 PAPS -> 4 acetate + 4 H+ + heparan sulfate, precursor 10 + 4 PAP in the Golgi apparatus. MAR07216 (EC 2.8.2.8), encoded by NDST1 or NDST4 or NDST3 or NDST2 or ENSG00000272916. MetaNetX MNXR100194. Closed in the default model.
- heparan sulfate, precursor 10 -> heparan sulfate, precursor 11 in the Golgi apparatus. MAR07217 (EC 5.1.3.17), encoded by GLCE. KEGG R04389; MetaNetX MNXR100165, MNXR108860. Closed in the default model.
- heparan sulfate, precursor 11 + 2 PAPS -> 2 H+ + heparan sulfate, precursor 12 + 2 PAP in the Golgi apparatus. MAR07218 (EC 2.8.2.-), encoded by HS2ST1. MetaNetX MNXR104158. Closed in the default model.
- heparan sulfate, precursor 12 + 3 PAPS -> 3 H+ + heparan sulfate, precursor 13 + 3 PAP in the Golgi apparatus. MAR07219 (EC 2.8.2.-), encoded by HS6ST1 or HS6ST2 or HS6ST3. MetaNetX MNXR104200. Closed in the default model.
- heparan sulfate, precursor 13 + PAPS -> H+ + heparan sulfate, precursor 14 + PAP in the Golgi apparatus. MAR07220 (EC 2.8.2.23), encoded by HS3ST1 or HS3ST4 or HS3ST5. MetaNetX MNXR104165. Closed in the default model.
- heparan sulfate, precursor 14 + PAPS -> H+ + heparan sulfate, precursor 15 + PAP in the Golgi apparatus. MAR07221 (EC 2.8.2.23, 2.8.2.29), encoded by HS3ST2 or HS3ST4 or HS3ST5. MetaNetX MNXR104166. Closed in the default model.
- heparan sulfate, precursor 15 + PAPS -> H+ + heparan sulfate proteoglycan + PAP in the Golgi apparatus. MAR07222 (EC 2.8.2.23, 2.8.2.30), encoded by HS3ST1 or HS3ST3B1 or HS3ST3A1 or HS3ST6 or HS3ST4 or HS3ST5. MetaNetX MNXR104167. Closed in the default model.